A KEGG organism pathway
Organism: Microbulbifer sp. A4B17 (Prokaryotes > Bacteria > other Gammaproteobacteria > Microbulbifer)
The steps and any description are KEGG's general ones. This genome's genes are matched to them by orthology.

Reactions:
* Trinitrotoluene => 4-Hydroxylamino-2,6-dinitrotoluene. Trinitrotoluene + 2 NADPH + 2 H+ <=> 4-Hydroxylamino-2,6-dinitrotoluene + 2 NADP+ + H2O (R08014, EC 1.-.-.-). Catalysed by N-ethylmaleimide reductase: BTJ40_08855, BTJ40_18615.
* Trinitrotoluene => 4-Hydroxylamino-2,6-dinitrotoluene. Trinitrotoluene + 2 NADH + 2 H+ <=> 4-Hydroxylamino-2,6-dinitrotoluene + 2 NAD+ + H2O (R08017, EC 1.-.-.-). Catalysed by N-ethylmaleimide reductase: BTJ40_08855, BTJ40_18615.
* Trinitrotoluene => 2-Hydroxylamino-4,6-dinitrotoluene. Trinitrotoluene + 2 NADH + 2 H+ <=> 2-Hydroxylamino-4,6-dinitrotoluene + 2 NAD+ + H2O (R08042, EC 1.-.-.-). Catalysed by N-ethylmaleimide reductase: BTJ40_08855, BTJ40_18615.

This pathway is Nitrotoluene degradation - Microbulbifer sp. A4B17.
KEGG pathway mii00633
Class: Metabolism > Xenobiotics biodegradation and metabolism
